Energy Production and Conversion in an organism or community that the file does not name
Subsystem of SRR9205777.asm1 (Gibbons-Lab/2021_microbiome_course_data), a genome-scale metabolic model of an organism or community that the file does not name. It holds 8 reactions and 7 genes.
The model file names no subsystems; reactions are grouped by the subsystem or pathway that their identifiers have in BiGG, VMH, KEGG or MetaCyc, so a group may be only a fragment of its pathway.

1. Acetolactate synthase, EC 2.2.1.6
   H+ + Pyruvate + Thiamine diphosphate → CO2 + Hydroxy ethyl Thiamin diphosphate  (cytosol)
   Genes: k141_27_70

2. FADH2 dehydrogenase (menaquinone 7 as acceptor)
   Flavin adenine dinucleotide reduced + Menaquinone 7 → Flavin adenine dinucleotide oxidized + Menaquinol 7  (cytosol)
   Genes: k141_25_181

3. Isocitrate:NADP+ oxidoreductase (decarboxylating)
   Isocitrate + Nicotinamide adenine dinucleotide phosphate ⇌ H+ + Nicotinamide adenine dinucleotide phosphate - reduced + Oxalosuccinate  (cytosol)
   Genes: k141_35_11

4. Oxalosuccinate carboxy-lyase (2-oxoglutarate-forming)
   H+ + Oxalosuccinate → 2-Oxoglutarate + CO2  (cytosol)
   Genes: k141_35_11

5. Phosphofructokinase (s7p)
   ATP + Sedoheptulose 7-phosphate → ADP + Sedoheptulose 1,7-bisphosphate + H+  (cytosol)
   Genes: k141_35_19

6. Pyruvate:menaquinone oxidoreductase
   H2O + Menaquinone 7 + Pyruvate → Acetate + CO2 + Menaquinol 7  (cytosol)
   Genes: k141_55_67

7. Acetyl-CoA synthetase
   Acetate + ATP + Coenzyme A → Acetyl-CoA + AMP + Diphosphate  (cytosol)
   Genes: k141_59_72

8. Succinate dehydrogenase dehydrogenase (menaquinone 8 as acceptor)
   Flavin adenine dinucleotide oxidized + 2 H+ + Menaquinone 7 + Succinate → Flavin adenine dinucleotide reduced + Fumarate + Menaquinol 7  (cytosol)
   Genes: k141_39_17